Pathway: Biosynthesis of secondary metabolites - Aspergillus luchuensis (part 3 of 3)
KEGG pathway aluc01110
Organism: Aspergillus luchuensis (Eukaryotes > Fungi > Ascomycetes > Eurotiomycetes)
Derived from the reference map by orthology, which does not show that the pathway is active here.

## Further reactions
N-Acetyl-L-glutamate 5-semialdehyde <=> N-Acetyl-L-glutamate 5-phosphate. N-Acetyl-L-glutamate 5-semialdehyde + Orthophosphate + NADP+ <=> N-Acetyl-L-glutamate 5-phosphate + NADPH + H+ (R03443, EC 1.2.1.38). Catalysed by N-acetyl-gamma-glutamyl-phosphate reductase / acetylglutamate kinase: AKAW2_50722A, ARG6.
L-Ornithine <=> Putrescine. L-Ornithine <=> Putrescine + CO2 (R00670, EC 4.1.1.17). Catalysed by ornithine decarboxylase: SPE1 (AKAW2_51272A).
N-Methylputrescine <=> 1-Methylpyrrolinium. N-Methylputrescine + Oxygen + H+ <=> 1-Methylpyrrolinium + Hydrogen peroxide + Ammonia (R04027, EC 1.4.3.21). Catalysed by primary-amine oxidase: AKAW2_10048S, AKAW2_10922S, AKAW2_11606S, AKAW2_20138A, AKAW2_30128A, AKAW2_40133A, AKAW2_60894A, CAO1.
S-Adenosylmethioninamine + Putrescine <=> Spermidine. S-Adenosylmethioninamine + Putrescine <=> 5'-Methylthioadenosine + Spermidine (R01920, EC 2.5.1.16). Catalysed by spermidine synthase: SPE3 (AKAW2_30426A).
sn-Glycerol 3-phosphate <=> Glycerone phosphate. sn-Glycerol 3-phosphate + NAD+ <=> Glycerone phosphate + NADH + H+ (R00842, EC 1.1.1.8). Catalysed by glycerol-3-phosphate dehydrogenase (NAD+): GPD1_1 (AKAW2_20711S), GPD1_2 (AKAW2_60051S).
sn-Glycerol 3-phosphate <=> Glycerone phosphate. sn-Glycerol 3-phosphate + FAD <=> Glycerone phosphate + FADH2 (R00848, EC 1.1.5.3). Catalysed by glycerol-3-phosphate dehydrogenase: GUT2 (AKAW2_30953A).
sn-Glycerol 3-phosphate <=> 1-Acyl-sn-glycerol 3-phosphate. sn-Glycerol 3-phosphate + Acyl-CoA <=> 1-Acyl-sn-glycerol 3-phosphate + CoA (R00851, EC 2.3.1.15). Catalysed by glycerol-3-phosphate O-acyltransferase / dihydroxyacetone phosphate acyltransferase: AKAW2_41019S.
D-Ribulose 5-phosphate <=> D-Xylulose 5-phosphate (R01529, EC 5.1.3.1). Catalysed by ribulose-phosphate 3-epimerase: RPE1 (AKAW2_40392A).
4-Hydroxy-3-polyprenylbenzoate <=> 3,4-Dihydroxy-5-polyprenylbenzoate. 4-Hydroxy-3-polyprenylbenzoate + 2 Reduced [2Fe-2S] ferredoxin + Oxygen + 2 H+ <=> 3,4-Dihydroxy-5-polyprenylbenzoate + 2 Oxidized [2Fe-2S] ferredoxin + H2O (R08770, EC 1.14.15.45). Catalysed by 4-hydroxy-3-polyprenylbenzoate 5-hydroxylase / 2-methoxy-6-polyprenylphenol 4-hydroxylase: COQ6 (AKAW2_20903A).
3,4-Dihydroxy-5-polyprenylbenzoate <=> 3-Methoxy-4-hydroxy-5-polyprenylbenzoate. 3,4-Dihydroxy-5-polyprenylbenzoate + S-Adenosyl-L-methionine <=> 3-Methoxy-4-hydroxy-5-polyprenylbenzoate + S-Adenosyl-L-homocysteine (R08771, EC 2.1.1.114). Catalysed by polyprenyldihydroxybenzoate methyltransferase / 3-demethylubiquinol 3-O-methyltransferase: COQ3 (AKAW2_30342A).
3-Methoxy-4-hydroxy-5-polyprenylbenzoate <=> 2-Polyprenyl-6-methoxyphenol. 3-Methoxy-4-hydroxy-5-polyprenylbenzoate <=> 2-Polyprenyl-6-methoxyphenol + CO2 (R08772, EC 4.1.1.130). Catalysed by 4-hydroxy-3-methoxy-5-polyprenylbenzoate decarboxylase: COQ4 (AKAW2_80854A).
2-Polyprenyl-6-methoxyphenol <=> 2-Polyprenyl-6-methoxy-1,4-benzoquinone. 2-Polyprenyl-6-methoxyphenol + Oxygen <=> 2-Polyprenyl-6-methoxy-1,4-benzoquinone + H2O (R08773, EC 1.14.13.-). Catalysed by 4-hydroxy-3-polyprenylbenzoate 5-hydroxylase / 2-methoxy-6-polyprenylphenol 4-hydroxylase: COQ6.
2-Polyprenyl-6-methoxy-1,4-benzoquinone <=> 2-Polyprenyl-3-methyl-6-methoxy-1,4-benzoquinone. 2-Polyprenyl-6-methoxy-1,4-benzoquinone + S-Adenosyl-L-methionine <=> 2-Polyprenyl-3-methyl-6-methoxy-1,4-benzoquinone + S-Adenosyl-L-homocysteine (R08774). Catalysed by 2-methoxy-6-polyprenyl-1,4-benzoquinol methylase: COQ5.
2-Polyprenyl-3-methyl-6-methoxy-1,4-benzoquinone <=> 2-Polyprenyl-3-methyl-5-hydroxy-6-methoxy-1,4-benzoquinone. 2-Polyprenyl-3-methyl-6-methoxy-1,4-benzoquinone + Reduced acceptor + Oxygen <=> 2-Polyprenyl-3-methyl-5-hydroxy-6-methoxy-1,4-benzoquinone + Acceptor + H2O (R08775, EC 1.14.13.-). Catalysed by 3-demethoxyubiquinol 3-hydroxylase: AKAW2_11674S.
2-Polyprenyl-3-methyl-5-hydroxy-6-methoxy-1,4-benzoquinone <=> Ubiquinone. 2-Polyprenyl-3-methyl-5-hydroxy-6-methoxy-1,4-benzoquinone + S-Adenosyl-L-methionine <=> Ubiquinone + S-Adenosyl-L-homocysteine (R08781, EC 2.1.1.64). Catalysed by polyprenyldihydroxybenzoate methyltransferase / 3-demethylubiquinol 3-O-methyltransferase: COQ3.
D-Fructose 6-phosphate <=> D-Fructose 1,6-bisphosphate. ATP + D-Fructose 6-phosphate <=> ADP + D-Fructose 1,6-bisphosphate (R00756, EC 2.7.1.11). Catalysed by 6-phosphofructokinase 1: PFK1 (AKAW2_31397A).
D-Fructose 1,6-bisphosphate <=> Glycerone phosphate + D-Glyceraldehyde 3-phosphate (R01068, EC 4.1.2.13). Catalysed by fructose-bisphosphate aldolase, class II: FBA1 (AKAW2_10615A), AKAW2_41100A, AKAW2_70007S, AKAW2_81348S.
D-Glyceraldehyde 3-phosphate <=> Glycerone phosphate (R01015, EC 5.3.1.1). Catalysed by triosephosphate isomerase (TIM): AKAW2_21370S, TPI1 (AKAW2_41136S).
D-Glyceraldehyde 3-phosphate <=> 3-Phospho-D-glyceroyl phosphate. D-Glyceraldehyde 3-phosphate + Orthophosphate + NAD+ <=> 3-Phospho-D-glyceroyl phosphate + NADH + H+ (R01061, EC 1.2.1.12). Catalysed by glyceraldehyde 3-phosphate dehydrogenase (phosphorylating): AKAW2_61025A, AKAW2_70149S.
D-Glyceraldehyde 3-phosphate + D-Fructose 6-phosphate <=> D-Erythrose 4-phosphate + D-Xylulose 5-phosphate. D-Fructose 6-phosphate + D-Glyceraldehyde 3-phosphate <=> D-Erythrose 4-phosphate + D-Xylulose 5-phosphate (R01067, EC 2.2.1.1). Catalysed by transketolase: TKL1 (AKAW2_30425S).
D-Glyceraldehyde 3-phosphate + Sedoheptulose 7-phosphate <=> D-Xylulose 5-phosphate + D-Ribose 5-phosphate. Sedoheptulose 7-phosphate + D-Glyceraldehyde 3-phosphate <=> D-Ribose 5-phosphate + D-Xylulose 5-phosphate (R01641, EC 2.2.1.1). Catalysed by transketolase: TKL1.
D-Ribose 5-phosphate <=> 5-Phospho-alpha-D-ribose 1-diphosphate. ATP + D-Ribose 5-phosphate <=> AMP + 5-Phospho-alpha-D-ribose 1-diphosphate (R01049, EC 2.7.6.1). Catalysed by ribose-phosphate pyrophosphokinase: PRS5 (AKAW2_10790S), AKAW2_11933A, AKAW2_51555A.
D-Ribose 5-phosphate <=> D-Ribulose 5-phosphate (R01056, EC 5.3.1.6). Catalysed by ribose 5-phosphate isomerase A: RKI1 (AKAW2_80050S); ribose 5-phosphate isomerase B: AKAW2_21369A.
D-Glyceraldehyde 3-phosphate + Sedoheptulose 7-phosphate <=> D-Erythrose 4-phosphate + D-Fructose 6-phosphate. Sedoheptulose 7-phosphate + D-Glyceraldehyde 3-phosphate <=> D-Erythrose 4-phosphate + D-Fructose 6-phosphate (R08575, EC 2.2.1.2). Catalysed by transaldolase: TAL1 (AKAW2_11805S).
D-Fructose 6-phosphate <=> D-Fructose 1,6-bisphosphate. D-Fructose 1,6-bisphosphate + H2O <=> D-Fructose 6-phosphate + Orthophosphate (R00762, EC 3.1.3.11). Catalysed by fructose-1,6-bisphosphatase I: FBP1 (AKAW2_51504S).
L-2-Aminoadipate <=> 2-Oxoadipate. L-2-Aminoadipate + 2-Oxoglutarate <=> 2-Oxoadipate + L-Glutamate (R01939, EC 2.6.1.39). Catalysed by aromatic amino acid aminotransferase I / 2-aminoadipate transaminase: ARO8_1, AKAW2_21604S.
2-Oxoadipate <=> Glutaryl-CoA. 2-Oxoadipate + CoA + NAD+ <=> Glutaryl-CoA + CO2 + NADH + H+ (R01933, EC 1.2.1.-). Catalysed by dihydrolipoyl dehydrogenase: LPD1; 2-oxoglutarate dehydrogenase E2 component (dihydrolipoamide succinyltransferase): KGD2_2, KGD2_1.
Glutaryl-CoA <=> Crotonoyl-CoA. Glutaryl-CoA + Electron-transferring flavoprotein <=> Crotonoyl-CoA + Reduced electron-transferring flavoprotein + CO2 (R02488, EC 1.3.8.6). Catalysed by glutaryl-CoA dehydrogenase: AKAW2_80902S.
L-2-Aminoadipate <=> L-2-Aminoadipate adenylate. L-2-Aminoadipate + ATP <=> L-2-Aminoadipate adenylate + Diphosphate (R03098, EC 1.2.1.95). Catalysed by L-2-aminoadipate reductase: LYS2 (AKAW2_51512A).
L-2-Aminoadipate adenylate <=> alpha-Aminoadipoyl-S-acyl enzyme. L-2-Aminoadipate adenylate + Holo-Lys2 <=> alpha-Aminoadipoyl-S-acyl enzyme + AMP (R04863, EC 1.2.1.95). Catalysed by L-2-aminoadipate reductase: LYS2.
alpha-Aminoadipoyl-S-acyl enzyme <=> L-2-Aminoadipate 6-semialdehyde. alpha-Aminoadipoyl-S-acyl enzyme + NADPH + H+ <=> L-2-Aminoadipate 6-semialdehyde + Holo-Lys2 + NADP+ (R04390, EC 1.2.1.95). Catalysed by L-2-aminoadipate reductase: LYS2.
N6-(L-1,3-Dicarboxypropyl)-L-lysine <=> L-Lysine. N6-(L-1,3-Dicarboxypropyl)-L-lysine + NAD+ + H2O <=> L-Lysine + 2-Oxoglutarate + NADH + H+ (R00715, EC 1.5.1.7). Catalysed by saccharopine dehydrogenase (NAD+, L-lysine forming): LYS1_1 (AKAW2_10619A).
L-2-Aminoadipate 6-semialdehyde <=> N6-(L-1,3-Dicarboxypropyl)-L-lysine. N6-(L-1,3-Dicarboxypropyl)-L-lysine + NADP+ + H2O <=> L-Glutamate + L-2-Aminoadipate 6-semialdehyde + NADPH + H+ (R02315, EC 1.5.1.10). Catalysed by saccharopine dehydrogenase (NADP+, L-glutamate forming): AKAW2_10277A, LYS3 (AKAW2_51500S).
Cephalosporin C <=> (7R)-7-(5-Carboxy-5-oxopentanoyl)aminocephalosporinate. Cephalosporin C + H2O + Oxygen <=> (7R)-7-(5-Carboxy-5-oxopentanoyl)aminocephalosporinate + Ammonia + Hydrogen peroxide (R07400, EC 1.4.3.3). Catalysed by D-amino-acid oxidase: AKAW2_20429A, AKAW2_41172A.
S-Adenosyl-L-methionine <=> S-Adenosylmethioninamine. S-Adenosyl-L-methionine + H+ <=> S-Adenosylmethioninamine + CO2 (R00178, EC 4.1.1.50). Catalysed by S-adenosylmethionine decarboxylase: SPE2 (AKAW2_40610A).
L-Arginine <=> Urea + L-Ornithine. L-Arginine + H2O <=> L-Ornithine + Urea (R00551, EC 3.5.3.1). Catalysed by arginase: CAR1 (AKAW2_10595A), AKAW2_40808S.
Prephenate <=> 3-(4-Hydroxyphenyl)pyruvate. Prephenate + NADP+ <=> 3-(4-Hydroxyphenyl)pyruvate + CO2 + NADPH + H+ (R01730, EC 1.3.1.13). Catalysed by prephenate dehydrogenase (NADP+): TYR1 (AKAW2_21119S).
Isocitrate <=> 2-Oxoglutarate. Isocitrate + NAD+ <=> 2-Oxoglutarate + CO2 + NADH + H+ (R00709, EC 1.1.1.41). Catalysed by isocitrate dehydrogenase (NAD+): IDH2 (AKAW2_30510A), IDH1 (AKAW2_30972S).
Isocitrate <=> Oxalosuccinate. Isocitrate + NADP+ <=> Oxalosuccinate + NADPH + H+ (R01899, EC 1.1.1.42). Catalysed by isocitrate dehydrogenase: IDP1 (AKAW2_11036S).
Oxalosuccinate <=> 2-Oxoglutarate. Oxalosuccinate <=> 2-Oxoglutarate + CO2 (R00268, EC 1.1.1.42). Catalysed by isocitrate dehydrogenase: IDP1.
(S)-Malate <=> Fumarate. (S)-Malate <=> Fumarate + H2O (R01082, EC 4.2.1.2). Catalysed by fumarate hydratase, class II: FUM1 (AKAW2_61148A).
D-Glucose 1-phosphate <=> ADP-glucose. ADP-glucose + H2O <=> AMP + D-Glucose 1-phosphate (R00951, EC 3.6.1.21). Catalysed by ADP-sugar diphosphatase: AKAW2_50821S.
D-Glucose 1-phosphate <=> alpha-D-Glucose 6-phosphate (R00959, EC 5.4.2.2). Catalysed by phosphoglucomutase: PGM2 (AKAW2_10634S), PGM3 (AKAW2_11569A).
alpha-D-Glucose 6-phosphate <=> beta-D-Glucose 6-phosphate (R02739, EC 5.1.3.15, 5.3.1.9). Catalysed by glucose-6-phosphate 1-epimerase: AKAW2_51389A; glucose-6-phosphate isomerase: PGI1 (AKAW2_70453S).
beta-D-Glucose 6-phosphate <=> D-Glucono-1,5-lactone 6-phosphate. beta-D-Glucose 6-phosphate + NADP+ <=> D-Glucono-1,5-lactone 6-phosphate + NADPH + H+ (R02736, EC 1.1.1.363, 1.1.1.49). Catalysed by glucose-6-phosphate 1-dehydrogenase: ZWF1 (AKAW2_11016S).
D-Glucono-1,5-lactone 6-phosphate <=> 6-Phospho-D-gluconate. D-Glucono-1,5-lactone 6-phosphate + H2O <=> 6-Phospho-D-gluconate (R02035, EC 3.1.1.31). Catalysed by 6-phosphogluconolactonase: SOL1 (AKAW2_20629S).
6-Phospho-D-gluconate <=> D-Ribulose 5-phosphate. 6-Phospho-D-gluconate + NADP+ <=> D-Ribulose 5-phosphate + CO2 + NADPH + H+ (R01528, EC 1.1.1.44). Catalysed by 6-phosphogluconate dehydrogenase: GND1 (AKAW2_80173A), AKAW2_80548A.
6-Phospho-D-gluconate <=> D-Ribulose 5-phosphate. 6-Phospho-D-gluconate + NAD+ <=> D-Ribulose 5-phosphate + CO2 + NADH + H+ (R10221, EC 1.1.1.343). Catalysed by 6-phosphogluconate dehydrogenase: GND1, AKAW2_80548A.
beta-D-Glucose 6-phosphate <=> D-Glucono-1,5-lactone 6-phosphate. beta-D-Glucose 6-phosphate + NAD+ <=> D-Glucono-1,5-lactone 6-phosphate + NADH + H+ (R10907, EC 1.1.1.363). Catalysed by glucose-6-phosphate 1-dehydrogenase: ZWF1.
alpha-D-Glucose 6-phosphate <=> beta-D-Fructose 6-phosphate (R02740, EC 5.3.1.9). Catalysed by glucose-6-phosphate isomerase: PGI1.
alpha-D-Glucose 6-phosphate <=> D-Fructose 6-phosphate (R13199, EC 5.3.1.9). Catalysed by glucose-6-phosphate isomerase: PGI1.
D-Glucose 1-phosphate <=> D-Glucose 6-phosphate (R08639, EC 5.4.2.2). Catalysed by phosphoglucomutase: PGM2, PGM3.
D-Glucose 6-phosphate <=> D-Glucose. ATP + D-Glucose <=> ADP + D-Glucose 6-phosphate (R00299, EC 2.7.1.1). Catalysed by hexokinase: HXK1 (AKAW2_11207A), AKAW2_20154A, AKAW2_52003A, GLK1 (AKAW2_61198S).
D-Glucono-1,5-lactone <=> D-Gluconic acid. D-Glucono-1,5-lactone + H2O <=> D-Gluconic acid (R01519, EC 3.1.1.17). Catalysed by gluconolactonase: AKAW2_70994A.
D-Gluconic acid <=> 6-Phospho-D-gluconate. ATP + D-Gluconic acid <=> ADP + 6-Phospho-D-gluconate (R01737, EC 2.7.1.12). Catalysed by gluconokinase: AKAW2_20807A, AKAW2_30075A.
D-Glucose 6-phosphate <=> D-Fructose 6-phosphate (R00771, EC 5.3.1.9). Catalysed by glucose-6-phosphate isomerase: PGI1.
D-Glucose 6-phosphate <=> 1D-myo-Inositol 3-phosphate (R07324, EC 5.5.1.4). Catalysed by myo-inositol-1-phosphate synthase: INO1 (AKAW2_71023S).
1D-myo-Inositol 3-phosphate <=> myo-Inositol. 1D-myo-Inositol 3-phosphate + H2O <=> myo-Inositol + Orthophosphate (R01187, EC 3.1.3.25). Catalysed by myo-inositol-1(or 4)-monophosphatase: AKAW2_20200A, AKAW2_50768S.
myo-Inositol <=> 2,4,6/3,5-Pentahydroxycyclohexanone. myo-Inositol + NAD+ <=> 2,4,6/3,5-Pentahydroxycyclohexanone + NADH + H+ (R01183, EC 1.1.1.18). Catalysed by myo-inositol 2-dehydrogenase / D-chiro-inositol 1-dehydrogenase: AKAW2_11979S, AKAW2_40159S, AKAW2_70405S.
Starch <=> D-Glucose 1-phosphate. Starch + Orthophosphate <=> Amylose + D-Glucose 1-phosphate (R02111, EC 2.4.1.1). Catalysed by glycogen phosphorylase: GPH1 (AKAW2_30497S); glycogen debranching enzyme: AKAW2_20712S.
Starch <=> Maltose + Dextrin. Starch <=> Dextrin + Maltose (R02112, EC 3.2.1.1). Catalysed by alpha-amylase: AKAW2_10274A, AKAW2_11494S, AKAW2_30313A, AKAW2_40361S, AKAW2_40362S, AKAW2_60007A, AMY1 (AKAW2_70547S), AKAW2_80306A, AKAW2_81191S.
Maltodextrin <=> Maltose. Maltodextrin + H2O <=> Maltose (R11262, EC 3.2.1.1). Catalysed by alpha-amylase: AKAW2_10274A, AKAW2_11494S, AKAW2_30313A, AKAW2_40361S, AKAW2_40362S, AKAW2_60007A, AMY1, AKAW2_80306A, AKAW2_81191S.
alpha,alpha-Trehalose <=> D-Glucose. alpha,alpha-Trehalose + H2O <=> 2 D-Glucose (R00010, EC 3.2.1.28). Catalysed by alpha,alpha-trehalase: NTH1 (AKAW2_20983A).
L-Homoserine <=> O-Succinyl-L-homoserine. Succinyl-CoA + L-Homoserine <=> CoA + O-Succinyl-L-homoserine (R01777, EC 2.3.1.46). Catalysed by homoserine O-acetyltransferase/O-succinyltransferase: MET2_2 (AKAW2_70920S).
O-Succinyl-L-homoserine <=> Succinate + L-Cystathionine. O-Succinyl-L-homoserine + L-Cysteine <=> L-Cystathionine + Succinate (R03260, EC 2.5.1.48). Catalysed by cystathionine gamma-synthase: AKAW2_21044S, AKAW2_80958S.
Succinate <=> Succinyl-CoA. GTP + Succinate + CoA <=> GDP + Orthophosphate + Succinyl-CoA (R00432, EC 6.2.1.4). Catalysed by succinyl-CoA synthetase alpha subunit: AKAW2_30715A, TCA8 (AKAW2_70823A); succinyl-CoA synthetase beta subunit: TCA9 (AKAW2_40719S).
Succinate <=> Succinyl-CoA. ITP + Succinate + CoA <=> IDP + Orthophosphate + Succinyl-CoA (R00727, EC 6.2.1.4). Catalysed by succinyl-CoA synthetase alpha subunit: AKAW2_30715A, TCA8; succinyl-CoA synthetase beta subunit: TCA9.
Succinate <=> Fumarate. Quinone + Succinate <=> Hydroquinone + Fumarate (R02164, EC 1.3.5.1). Catalysed by succinate dehydrogenase (ubiquinone) flavoprotein subunit: SDH1_1 (AKAW2_10629S), SDH1_3 (AKAW2_11058S); succinate dehydrogenase (ubiquinone) iron-sulfur subunit: SDH2 (AKAW2_41099S); succinate dehydrogenase (ubiquinone) cytochrome b560 subunit: AKAW2_11854A; succinate dehydrogenase (ubiquinone) membrane anchor subunit: SDH4 (AKAW2_10247A).
L-Threonine <=> Glycine. L-Threonine <=> Glycine + Acetaldehyde (R00751, EC 4.1.2.48). Catalysed by threonine aldolase: AKAW2_11082S, AKAW2_12062S, AKAW2_60390A.
L-Threonine <=> 2-Oxobutanoate. L-Threonine <=> 2-Oxobutanoate + Ammonia (R00996, EC 4.3.1.19). Catalysed by threonine dehydratase: AKAW2_40520A, ILV1; L-serine/L-threonine ammonia-lyase: AKAW2_51252A.
dTDP-L-rhamnose <=> dTDP-4-oxo-6-deoxy-D-glucose. dTDP-L-rhamnose + NADP+ <=> dTDP-4-oxo-6-deoxy-D-glucose + NADPH + H+ (R08935, EC 1.1.1.-). Catalysed by 3,5-epimerase/4-reductase: AKAW2_40026A.
Fe-coproporphyrin III <=> Coproporphyrin III. Fe-coproporphyrin III + 2 H+ <=> Coproporphyrin III + Fe2+ (R11329, EC 4.99.1.9). Catalysed by protoporphyrin/coproporphyrin ferrochelatase: HEM15.
Aminofructose 6-phosphate <=> Iminoerythrose 4-phosphate. Aminofructose 6-phosphate + D-Ribose 5-phosphate <=> Iminoerythrose 4-phosphate + Sedoheptulose 7-phosphate (R06590, EC 2.2.1.1). Catalysed by transketolase: TKL1.
Cadaverine <=> 5-Aminopentanal. Cadaverine + H2O + Oxygen <=> 5-Aminopentanal + Ammonia + Hydrogen peroxide (R06740, EC 1.4.3.21). Catalysed by primary-amine oxidase: AKAW2_10048S, AKAW2_10922S, AKAW2_11606S, AKAW2_20138A, AKAW2_30128A, AKAW2_40133A, AKAW2_60894A, CAO1.
AMP <=> ADP. ADP + H2O <=> AMP + Orthophosphate (R00122, EC 3.6.1.5). Catalysed by Golgi apyrase: YND1.
AMP <=> ADP. ATP + AMP <=> 2 ADP (R00127, EC 2.7.4.3). Catalysed by adenylate kinase: ADK1 (AKAW2_11281S); adenylate kinase: FAP7 (AKAW2_70760A).
AMP <=> IMP. AMP + H2O <=> IMP + Ammonia (R00181, EC 3.5.4.6). Catalysed by AMP deaminase: AMD1 (AKAW2_51053S).
IMP <=> 1-(5'-Phosphoribosyl)-5-formamido-4-imidazolecarboxamide. IMP + H2O <=> 1-(5'-Phosphoribosyl)-5-formamido-4-imidazolecarboxamide (R01127, EC 3.5.4.10). Catalysed by phosphoribosylaminoimidazolecarboxamide formyltransferase / IMP cyclohydrolase: ADE17 (AKAW2_51238S).
IMP <=> Xanthosine 5'-phosphate. IMP + NAD+ + H2O <=> Xanthosine 5'-phosphate + NADH + H+ (R01130, EC 1.1.1.205). Catalysed by IMP dehydrogenase: AKAW2_11452S.
Xanthosine <=> Xanthine. Xanthosine + Orthophosphate <=> Xanthine + alpha-D-Ribose 1-phosphate (R02297, EC 2.4.2.1). Catalysed by purine-nucleoside phosphorylase: AKAW2_60691A.
AMP <=> ADP. Nucleoside triphosphate + AMP <=> NDP + ADP (R00333, EC 2.7.4.10). Catalysed by nucleoside-triphosphate--adenylate kinase: AKAW2_20601A.
L-Asparagine <=> L-Aspartate. L-Asparagine + H2O <=> L-Aspartate + Ammonia (R00485, EC 3.5.1.1). Catalysed by L-asparaginase: AKAW2_20020A.
Sulfate <=> Adenylyl sulfate. ATP + Sulfate <=> Diphosphate + Adenylyl sulfate (R00529, EC 2.7.7.4). Catalysed by sulfate adenylyltransferase: MET3 (AKAW2_80842S).
L-Asparagine <=> L-Aspartate. ATP + L-Aspartate + L-Glutamine + H2O <=> AMP + Diphosphate + L-Asparagine + L-Glutamate (R00578, EC 6.3.5.4). Catalysed by asparagine synthase (glutamine-hydrolysing): ASN1 (AKAW2_51165A), AKAW2_61128S.
N-Acetylornithine <=> L-Ornithine. N-Acetylornithine + H2O <=> Acetate + L-Ornithine (R00669, EC 3.5.1.16). Catalysed by acetylornithine deacetylase: AKAW2_31016A.
Ethanol <=> Acetaldehyde. Ethanol + NADP+ <=> Acetaldehyde + NADPH + H+ (R00746, EC 1.1.1.2). Catalysed by alcohol dehydrogenase (NADP+): AKAW2_30829S, AKAW2_50993S, AKAW2_70222S, AKAW2_80244A, AKAW2_81034S, AKAW2_81351A.
Ethanol <=> Acetaldehyde. Ethanol + NAD+ <=> Acetaldehyde + NADH + H+ (R00754, EC 1.1.1.1). Catalysed by S-(hydroxymethyl)glutathione dehydrogenase / alcohol dehydrogenase: FDH1_4 (AKAW2_71025A); alcohol dehydrogenase, propanol-preferring: AKAW2_10396A, AKAW2_11595A, AKAW2_20115A, AKAW2_21376S, ADH1_2 (AKAW2_70032S), ADH1_3 (AKAW2_70832A), AKAW2_80383S.
5-Phosphoribosylamine <=> 5-Phospho-alpha-D-ribose 1-diphosphate. 5-Phosphoribosylamine + Diphosphate + L-Glutamate <=> L-Glutamine + 5-Phospho-alpha-D-ribose 1-diphosphate + H2O (R01072, EC 2.4.2.14). Catalysed by amidophosphoribosyltransferase: ADE4 (AKAW2_60522S).
L-Leucine <=> 4-Methyl-2-oxopentanoate. L-Leucine + 2-Oxoglutarate <=> 4-Methyl-2-oxopentanoate + L-Glutamate (R01090, EC 2.6.1.42). Catalysed by branched-chain amino acid aminotransferase: AKAW2_20747A, AKAW2_21116S, AKAW2_40160S, BAT2, AKAW2_71017A, AKAW2_81227A, AKAW2_81286S.
Butanoyl-CoA <=> Crotonoyl-CoA. Butanoyl-CoA + FAD <=> FADH2 + Crotonoyl-CoA (R01175, EC 1.3.3.6, 1.3.8.7). Catalysed by acyl-CoA oxidase: POX1; acyl-CoA dehydrogenase: AKAW2_41010A, AKAW2_70859S; short-chain 2-methylacyl-CoA dehydrogenase: AKAW2_10331A.
alpha-D-Glucose <=> beta-D-Glucose (R01602, EC 5.1.3.3). Catalysed by aldose 1-epimerase: AKAW2_10778S, AKAW2_31316S, AKAW2_80934S.
beta-D-Glucose <=> beta-D-Glucose 6-phosphate. ATP + beta-D-Glucose <=> ADP + beta-D-Glucose 6-phosphate (R01600, EC 2.7.1.1). Catalysed by hexokinase: HXK1, AKAW2_20154A, AKAW2_52003A, GLK1.
Apo-[acyl-carrier protein] <=> Acyl-carrier protein. CoA + Apo-[acyl-carrier protein] <=> Adenosine 3',5'-bisphosphate + Acyl-carrier protein (R01625, EC 2.7.8.7). Catalysed by holo-[acyl-carrier protein] synthase: AKAW2_40773S.
alpha-D-Glucose <=> alpha-D-Glucose 6-phosphate. ATP + alpha-D-Glucose <=> ADP + alpha-D-Glucose 6-phosphate (R01786, EC 2.7.1.1). Catalysed by hexokinase: HXK1, AKAW2_20154A, AKAW2_52003A, GLK1.
Homoisocitrate <=> 2-Oxoadipate. Homoisocitrate + NAD+ <=> 2-Oxoadipate + CO2 + NADH + H+ (R01934, EC 1.1.1.87). Catalysed by homoisocitrate dehydrogenase: LYS12 (AKAW2_60443S).
(S)-3-Hydroxybutanoyl-CoA <=> Acetoacetyl-CoA. (S)-3-Hydroxybutanoyl-CoA + NAD+ <=> Acetoacetyl-CoA + NADH + H+ (R01975, EC 1.1.1.35). Catalysed by 3-hydroxyacyl-CoA dehydrogenase: AKAW2_50047A, AKAW2_60463A.
2-Hexaprenyl-3-methyl-5-hydroxy-6-methoxy-1,4-benzoquinone <=> Ubiquinone-6. 2-Hexaprenyl-3-methyl-5-hydroxy-6-methoxy-1,4-benzoquinone + S-Adenosyl-L-methionine <=> Ubiquinone-6 + S-Adenosyl-L-homocysteine (R02175, EC 2.1.1.64). Catalysed by polyprenyldihydroxybenzoate methyltransferase / 3-demethylubiquinol 3-O-methyltransferase: COQ3.
N-Acetylornithine <=> N-Acetyl-L-glutamate 5-semialdehyde. N-Acetylornithine + 2-Oxoglutarate <=> N-Acetyl-L-glutamate 5-semialdehyde + L-Glutamate (R02283, EC 2.6.1.11). Catalysed by acetylornithine aminotransferase: ARG8 (AKAW2_60454S).
Bilirubin beta-diglucuronide <=> D-Urobilinogen. Bilirubin beta-diglucuronide + 2 H2O + 3 Reduced acceptor <=> D-Urobilinogen + 2 D-Glucuronate + 3 Acceptor (R04979, EC 3.2.1.31). Catalysed by beta-glucuronidase: AKAW2_20319A.
Prunasin <=> Mandelonitrile. Prunasin + H2O <=> Mandelonitrile + D-Glucose (R02558, EC 3.2.1.21). Catalysed by beta-glucosidase: AKAW2_50772A; beta-glucosidase: AKAW2_11320A, AKAW2_11596S, AKAW2_31238A, AKAW2_40871A, AKAW2_50906S, AKAW2_51528S, AKAW2_52066S, AKAW2_60265A, AKAW2_60506S, AKAW2_70933S, AKAW2_70948A, AKAW2_80034S, AKAW2_80545A.
Long-chain acyl-CoA <=> Long-chain alcohol. Long-chain acyl-CoA + 2 NADPH + 2 H+ <=> Long-chain alcohol + 2 NADP+ + CoA (R10104, EC 1.2.1.84). Catalysed by alcohol-forming fatty acyl-CoA reductase: AKAW2_10419A, AKAW2_40113A, AKAW2_41126S, AKAW2_51794A, AKAW2_80537A.
Prunasin <=> Amygdalin. Prunasin + D-Glucose <=> Amygdalin + H2O (R02985, EC 3.2.1.21). Catalysed by beta-glucosidase: AKAW2_50772A; beta-glucosidase: AKAW2_11320A, AKAW2_11596S, AKAW2_31238A, AKAW2_40871A, AKAW2_50906S, AKAW2_51528S, AKAW2_52066S, AKAW2_60265A, AKAW2_60506S, AKAW2_70933S, AKAW2_70948A, AKAW2_80034S, AKAW2_80545A.
(S)-3-Hydroxybutanoyl-CoA <=> Crotonoyl-CoA. (S)-3-Hydroxybutanoyl-CoA <=> Crotonoyl-CoA + H2O (R03026, EC 4.2.1.17). Catalysed by enoyl-CoA hydratase: AKAW2_21382S.
(S)-2-Methylbutanoyl-CoA <=> 2-Methylbut-2-enoyl-CoA. (S)-2-Methylbutanoyl-CoA + Acceptor <=> 2-Methylbut-2-enoyl-CoA + Reduced acceptor (R03172, EC 1.3.8.5, 1.3.8.7). Catalysed by acyl-CoA dehydrogenase: AKAW2_41010A, AKAW2_70859S; short-chain 2-methylacyl-CoA dehydrogenase: AKAW2_10331A.
Links (S)-2-Methylbutanoyl-CoA and CoA. (S)-2-Methylbutanoyl-CoA + Enzyme N6-(dihydrolipoyl)lysine <=> CoA + [Dihydrolipoyllysine-residue (2-methylpropanoyl)transferase] S-(2-methylbutanoyl)dihydrolipoyllysine (R03174, EC 2.3.1.168). Catalysed by 2-oxoisovalerate dehydrogenase E2 component (dihydrolipoyl transacylase): AKAW2_40324S.
Lathosterol <=> 5alpha-Cholest-8-en-3beta-ol (R03353, EC 5.3.3.5). Catalysed by cholestenol Delta-isomerase: AKAW2_10302A, AKAW2_70966S.
5-Phosphoribosylamine <=> 5'-Phosphoribosylglycinamide. ATP + 5-Phosphoribosylamine + Glycine <=> ADP + Orthophosphate + 5'-Phosphoribosylglycinamide (R04144, EC 6.3.4.13). Catalysed by phosphoribosylamine--glycine ligase / phosphoribosylformylglycinamidine cyclo-ligase: AKAW2_60628S.
5'-Phosphoribosylglycinamide <=> 5'-Phosphoribosyl-N-formylglycinamide. 10-Formyltetrahydrofolate + 5'-Phosphoribosylglycinamide <=> Tetrahydrofolate + 5'-Phosphoribosyl-N-formylglycinamide (R04325, EC 2.1.2.2). Catalysed by phosphoribosylglycinamide formyltransferase: AKAW2_21392S.
5'-Phosphoribosyl-N-formylglycinamide <=> 2-(Formamido)-N1-(5'-phosphoribosyl)acetamidine. ATP + 5'-Phosphoribosyl-N-formylglycinamide + L-Glutamine + H2O <=> ADP + Orthophosphate + 2-(Formamido)-N1-(5'-phosphoribosyl)acetamidine + L-Glutamate (R04463, EC 6.3.5.3). Catalysed by phosphoribosylformylglycinamidine synthase: AKAW2_10846A.
2-(Formamido)-N1-(5'-phosphoribosyl)acetamidine <=> Aminoimidazole ribotide. ATP + 2-(Formamido)-N1-(5'-phosphoribosyl)acetamidine <=> ADP + Orthophosphate + Aminoimidazole ribotide (R04208, EC 6.3.3.1). Catalysed by phosphoribosylamine--glycine ligase / phosphoribosylformylglycinamidine cyclo-ligase: AKAW2_60628S.
1-(5-Phospho-D-ribosyl)-5-amino-4-imidazolecarboxylate <=> Aminoimidazole ribotide. 1-(5-Phospho-D-ribosyl)-5-amino-4-imidazolecarboxylate <=> Aminoimidazole ribotide + CO2 (R04209, EC 4.1.1.21). Catalysed by phosphoribosylaminoimidazole carboxylase: ADE2 (AKAW2_20869A).
1-(5-Phospho-D-ribosyl)-5-amino-4-imidazolecarboxylate <=> 1-(5'-Phosphoribosyl)-5-amino-4-(N-succinocarboxamide)-imidazole. ATP + 1-(5-Phospho-D-ribosyl)-5-amino-4-imidazolecarboxylate + L-Aspartate <=> ADP + Orthophosphate + 1-(5'-Phosphoribosyl)-5-amino-4-(N-succinocarboxamide)-imidazole (R04591, EC 6.3.2.6). Catalysed by phosphoribosylaminoimidazole-succinocarboxamide synthase: ADE1 (AKAW2_80877A).
1-(5'-Phosphoribosyl)-5-amino-4-(N-succinocarboxamide)-imidazole <=> 1-(5'-Phosphoribosyl)-5-amino-4-imidazolecarboxamide. 1-(5'-Phosphoribosyl)-5-amino-4-(N-succinocarboxamide)-imidazole <=> Fumarate + 1-(5'-Phosphoribosyl)-5-amino-4-imidazolecarboxamide (R04559, EC 4.3.2.2). Catalysed by adenylosuccinate lyase: ADE13 (AKAW2_21280S).
1-(5'-Phosphoribosyl)-5-amino-4-imidazolecarboxamide <=> 1-(5'-Phosphoribosyl)-5-formamido-4-imidazolecarboxamide. 10-Formyltetrahydrofolate + 1-(5'-Phosphoribosyl)-5-amino-4-imidazolecarboxamide <=> Tetrahydrofolate + 1-(5'-Phosphoribosyl)-5-formamido-4-imidazolecarboxamide (R04560, EC 2.1.2.3). Catalysed by phosphoribosylaminoimidazolecarboxamide formyltransferase / IMP cyclohydrolase: ADE17.
(2S,3S)-3-Hydroxy-2-methylbutanoyl-CoA <=> 2-Methylacetoacetyl-CoA. (2S,3S)-3-Hydroxy-2-methylbutanoyl-CoA + NAD+ <=> 2-Methylacetoacetyl-CoA + NADH + H+ (R04203, EC 1.1.1.35). Catalysed by 3-hydroxyacyl-CoA dehydrogenase: AKAW2_50047A, AKAW2_60463A.
(2S,3S)-3-Hydroxy-2-methylbutanoyl-CoA <=> 2-Methylbut-2-enoyl-CoA. (2S,3S)-3-Hydroxy-2-methylbutanoyl-CoA <=> 2-Methylbut-2-enoyl-CoA + H2O (R04204, EC 4.2.1.17). Catalysed by enoyl-CoA hydratase: AKAW2_21382S.
Homoisocitrate <=> (Z)-But-1-ene-1,2,4-tricarboxylate. Homoisocitrate <=> (Z)-But-1-ene-1,2,4-tricarboxylate + H2O (R04371, EC 4.2.1.36). Catalysed by homoaconitate hydratase: LYS4 (AKAW2_60650A).
Lathosterol <=> 7-Dehydrocholesterol. Lathosterol + 2 Ferrocytochrome b5 + Oxygen + 2 H+ <=> 7-Dehydrocholesterol + 2 Ferricytochrome b5 + 2 H2O (R07215, EC 1.14.19.20). Catalysed by Delta7-sterol 5-desaturase: ERG3, AKAW2_70254A.
Diplopterol <=> Squalene. Squalene + H2O <=> Diplopterol (R07323, EC 4.2.1.129). Catalysed by squalene-hopene/tetraprenyl-beta-curcumene cyclase: AKAW2_30529A.
1,7-Dimethylxanthine <=> 1,7-Dimethyluric acid. 1,7-Dimethylxanthine + Oxygen + H2O <=> 1,7-Dimethyluric acid + Hydrogen peroxide (R07977, EC 1.17.3.2). Catalysed by xanthine dehydrogenase/oxidase: AKAW2_10106S, AKAW2_51514S.
Very-long-chain (3R)-3-hydroxyacyl-CoA <=> Very-long-chain 3-oxoacyl-CoA. Very-long-chain (3R)-3-hydroxyacyl-CoA + NADP+ <=> Very-long-chain 3-oxoacyl-CoA + NADPH + H+ (R10826, EC 1.1.1.330). Catalysed by 17beta-estradiol 17-dehydrogenase / very-long-chain 3-oxoacyl-CoA reductase: AKAW2_21319S.
Very-long-chain (3R)-3-hydroxyacyl-CoA <=> Very-long-chain trans-2,3-dehydroacyl-CoA. Very-long-chain (3R)-3-hydroxyacyl-CoA <=> Very-long-chain trans-2,3-dehydroacyl-CoA + H2O (R10827, EC 4.2.1.134). Catalysed by very-long-chain (3R)-3-hydroxyacyl-CoA dehydratase: AKAW2_30331A, AKAW2_70304A.
Very-long-chain trans-2,3-dehydroacyl-CoA <=> Very-long-chain acyl-CoA. Very-long-chain acyl-CoA + NADP+ <=> Very-long-chain trans-2,3-dehydroacyl-CoA + NADPH + H+ (R10828, EC 1.3.1.93). Catalysed by very-long-chain enoyl-CoA reductase: TSC13 (AKAW2_51558S).
UDP-glucose <=> D-Glucose 1-phosphate. UTP + D-Glucose 1-phosphate <=> Diphosphate + UDP-glucose (R00289, EC 2.7.7.9). Catalysed by UTP--glucose-1-phosphate uridylyltransferase: UGP1 (AKAW2_81050S).
UDP-glucose <=> Amylose. UDP-glucose + Amylose <=> UDP + Amylose (R00292, EC 2.4.1.11). Catalysed by glycogen synthase: GSY1 (AKAW2_10876S).
D-Fructose <=> D-Fructose 6-phosphate. ATP + D-Fructose <=> ADP + D-Fructose 6-phosphate (R00760, EC 2.7.1.1). Catalysed by hexokinase: HXK1, AKAW2_20154A, AKAW2_52003A, GLK1.
Sucrose <=> D-Fructose. Sucrose + H2O <=> D-Fructose + D-Glucose (R00801, EC 3.2.1.20, 3.2.1.26). Catalysed by alpha-glucosidase: AKAW2_10511A, AKAW2_11100A, AKAW2_30314A; beta-fructofuranosidase: AKAW2_52028S, AKAW2_60653A.
UDP-glucose <=> alpha,alpha'-Trehalose 6-phosphate. UDP-glucose + alpha-D-Glucose 6-phosphate <=> UDP + alpha,alpha'-Trehalose 6-phosphate (R02737, EC 2.4.1.15). Catalysed by trehalose 6-phosphate synthase: AKAW2_11415S, AKAW2_40907A, TPS1 (AKAW2_51845A); trehalose 6-phosphate synthase/phosphatase: TPS2 (AKAW2_80941A).
alpha,alpha'-Trehalose 6-phosphate <=> alpha,alpha-Trehalose. alpha,alpha'-Trehalose 6-phosphate + H2O <=> alpha,alpha-Trehalose + Orthophosphate (R02778, EC 3.1.3.12). Catalysed by trehalose 6-phosphate synthase/phosphatase: TPS2.
(S)-3-Methyl-2-oxopentanoic acid + Enzyme N6-(lipoyl)lysine <=> [Dihydrolipoyllysine-residue (2-methylpropanoyl)transferase] S-(2-methylbutanoyl)dihydrolipoyllysine + CO2 (R04225, EC 1.2.4.4). Catalysed by 2-oxoisovalerate dehydrogenase E1 component subunit alpha: AKAW2_40323A; 2-oxoisovalerate dehydrogenase E1 component subunit beta: AKAW2_50675S.
Prephytoene diphosphate <=> all-trans-Phytoene + Diphosphate (R07270, EC 2.5.1.32). Catalysed by 15-cis-phytoene synthase / lycopene beta-cyclase: AKAW2_10489A, AKAW2_12055A.
Episterol + 2 Ferrocytochrome b5 + Oxygen + 2 H+ <=> 5,7,24(28)-Ergostatrienol + 2 Ferricytochrome b5 + 2 H2O (R07505). Catalysed by Delta7-sterol 5-desaturase: ERG3, AKAW2_70254A.
Enzyme N6-(dihydrolipoyl)lysine + NAD+ <=> Enzyme N6-(lipoyl)lysine + NADH + H+ (R07618, EC 1.8.1.4). Catalysed by dihydrolipoyl dehydrogenase: LPD1.

## Other genes on the map
PDC1 (AKAW2_10561S): pyruvate decarboxylase 1 [K01568; EC 4.1.1.1]
AKAW2_20353A: uncharacterized protein [K01568; EC 4.1.1.1]
ADH1_1 (AKAW2_40085S): alcohol dehydrogenase [K01568; EC 4.1.1.1]
AKAW2_40086S: uncharacterized protein [K01568; EC 4.1.1.1]
AKAW2_10721S: uncharacterized protein [K19200]
AKAW2_21440S: uncharacterized protein [K20247; EC 4.4.1.36]
AKAW2_81358S: uncharacterized protein [K20247; EC 4.4.1.36]
AKAW2_11414A: uncharacterized protein [K22337]
AKAW2_20164A: uncharacterized protein [K22337]

## Modules complete in this genome
Valine/isoleucine biosynthesis, pyruvate => valine / 2-oxobutanoate => isoleucine (M00019)
Shikimate pathway, phosphoenolpyruvate + erythrose-4P => chorismate (M00022)
Tryptophan biosynthesis, chorismate => tryptophan (M00023)
Phenylalanine biosynthesis, chorismate => phenylpyruvate => phenylalanine (M00024)
C10-C20 isoprenoid biosynthesis, non-plant eukaryotes (M00367)
Histidine biosynthesis, PRPP => histidine (M00026)
Glyoxylate cycle (M00012)
Ergocalciferol biosynthesis, FPP => ergosterol/ergocalciferol (M00102)
Threonine biosynthesis, aspartate => homoserine => threonine (M00018)
C5 isoprenoid biosynthesis, mevalonate pathway (M00095)
Lycopene biosynthesis, geranylgeranyl-PP => lycopene (M00097)
Paspaline biosynthesis, geranylgeranyl-PP + indoleglycerol phosphate => paspaline (M00661)
Leucine biosynthesis, 2-oxoisovalerate => 2-oxoisocaproate (M00432)
Heme biosynthesis, animals and fungi, glycine => heme (M00868)
Ergothioneine biosynthesis, fungi, histidine => ergothioneine (M01061)
Ferricrocin biosynthesis, ornithine => ferricrocin (M01070)
Fusarinine C biosynthesis, ornithine => fusarinine C (M01071)
Neurosporaxanthin biosynthesis, fungi, lycopene => neurosporaxanthin (M01042)

## Related pathways
Glycolysis / Gluconeogenesis; Citrate cycle (TCA cycle); Pentose phosphate pathway; Ascorbate and aldarate metabolism; Steroid biosynthesis; Ubiquinone and other terpenoid-quinone biosynthesis; Arginine biosynthesis; Purine metabolism; Caffeine metabolism; Alanine, aspartate and glutamate metabolism; Aflatoxin biosynthesis; Glycine, serine and threonine metabolism; Monobactam biosynthesis; Cysteine and methionine metabolism; Valine, leucine and isoleucine degradation; Valine, leucine and isoleucine biosynthesis; Lysine biosynthesis; Penicillin and cephalosporin biosynthesis; Carbapenem biosynthesis; Histidine metabolism; Tryptophan metabolism; Phenylalanine, tyrosine and tryptophan biosynthesis; Indole diterpene alkaloid biosynthesis; Staurosporine biosynthesis; Phosphonate and phosphinate metabolism; Cyanoamino acid metabolism; Starch and sucrose metabolism; Polyketide sugar unit biosynthesis; Glycerophospholipid metabolism; alpha-Linolenic acid metabolism; Glyoxylate and dicarboxylate metabolism; Butanoate metabolism; Riboflavin metabolism; Pantothenate and CoA biosynthesis; Porphyrin metabolism; Terpenoid backbone biosynthesis; Carotenoid biosynthesis; Sesquiterpenoid and triterpenoid biosynthesis; Biosynthesis of various plant secondary metabolites; Biosynthesis of siderophore group nonribosomal peptides
